One subsystem of 529507.6 (emmamglass/ProbioticsAndWomensHealth), a genome-scale metabolic model of Proteus mirabilis HI4320: 14 reactions and 25 genes.
The model file names no subsystems; reactions are grouped by the subsystem or pathway that their identifiers have in BiGG, VMH, KEGG or MetaCyc, so a group may be only a fragment of its pathway.
Identifiers like pmr:PMI3550 are KEGG genes, often of other species, which seem to stand in for this genome's matching genes.

1. 3-Hydroxyadipyl-Coa Dehydrogenase, EC 1.1.1.157, 1.1.1.35
   (3S)-3-Hydroxyadipyl-CoA + NAD ⇌ 3-Oxoadipyl-CoA + NADH + H+  (cytosol)
   Genes: pmr:PMI3550 or pmr:PMI1807

2. Succinyl-CoA:acetyl-CoA C-acyltransferase, EC 2.3.1.-, 2.3.1.16, 2.3.1.174
   Acetyl-CoA + Succinyl-CoA ⇌ 3-Oxoadipyl-CoA + CoA  (cytosol)
   Genes: pmr:PMI1808 or pmr:PMI3549

3. 2,3-Dehydroadipyl-Coa Hydratase, EC 4.2.1.17
   (3S)-3-Hydroxyadipyl-CoA ⇌ 5-Carboxy-2-pentenoyl-CoA + H2O  (cytosol)
   Genes: pmr:PMI3550 or dex:HWD60_13890 or sen:SACE_5406 or pmr:PMI1807

4. 2-phenylacetamide amidohydrolase, EC 3.5.1.4
   2-Phenylacetamide + H2O + H+ ⇌ PACT + NH3  (cytosol)
   Genes: lagg:B0E33_10030

5. Phenylacetate-Coa Ligase, EC 6.2.1.30
   ATP + CoA + PACT → PPi + AMP + 2 H+ + Phenylacetyl-CoA  (cytosol)
   Genes: dwd:DSCW_47150

6. Phenylacetyl-Coa:Oxygen Oxidoreductase (1,2-Epoxidizing), EC 1.14.13.149
   Phenylacetyl-CoA + NADPH + O2 + H+ → 2-(1,2-Epoxy-1,2-dihydrophenyl)acetyl-CoA + H2O + NADP  (cytosol)
   Genes: opo:DSM2777_20455 or fba:FIC_00951 or ctak:4412677_01113

7. phenylacetyl-CoA:quinone oxidoreductase, EC 1.17.5.1
   H2O + 2 Chinone + Phenylacetyl-CoA ⇌ Phenylglyoxylyl-CoA + 2 Quinol  (cytosol)
   Genes: azd:CDA09_15515 or azi:AzCIB_2844

8. phenylglyoxylyl-CoA hydrolase, EC 3.1.2.25
   H2O + Phenylglyoxylyl-CoA → Benzoylformate + CoA + H+  (cytosol)
   Genes: azd:CDA09_15515 or azi:AzCIB_2844

9. R09840, EC 3.1.2.-
   H2O + Phenylacetyl-CoA → 2-phenylacetate + CoA + H+  (cytosol)
   Genes: kak:Kalk_00680

10. Acetaldehyde Dehydrogenase (Acetylating), EC 1.2.1.10
   NAD + CoA + Acetaldehyde ⇌ NADH + Acetyl-CoA + H+  (cytosol)
   Genes: pmr:PMI1486 or cno:NT01CX_0488

11. N-Benzoylglycine amidohydrolase, EC 3.5.1.32
   Hippurate + H2O ⇌ Glycine + Benzoate  (cytosol)
   Genes: ema:C1192_18065 or bapi:BBC0122_000750

12. Phenylpropanoate:NAD+ delta2-oxidoreductase, EC 1.3.1.31
   (E)-Cinnamate + NADH + H+ ⇌ Phenylpropanoate + NAD  (cytosol)
   Genes: amo:Anamo_0184

13. Phenylalanine Transaminase, EC 2.6.1.1, 2.6.1.5, 2.6.1.57
   L-Glutamate + Phenylpyruvate ⇌ 2-Oxoglutarate + L-Phenylalanine  (cytosol)
   Genes: pmr:PMI0764 or pmr:PMI2743 or cku:UL82_00420 or pmr:PMI0663 or pmr:PMI1463

14. D-Phenylalanine:2-oxoglutarate aminotransferase, EC 2.6.1.21
   D-Phenylalanine + 2-Oxoglutarate ⇌ Phenylpyruvate + D-Glutamate  (cytosol)
   Genes: pmr:PMI1701

Genes: pmr:PMI3550, pmr:PMI1807, dex:HWD60_13890, sen:SACE_5406, pmr:PMI1808, pmr:PMI3549, lagg:B0E33_10030, opo:DSM2777_20455, fba:FIC_00951, ctak:4412677_01113, pmr:PMI1486, cno:NT01CX_0488, pmr:PMI0764, pmr:PMI2743, cku:UL82_00420, pmr:PMI0663, pmr:PMI1463, ema:C1192_18065, bapi:BBC0122_000750, dwd:DSCW_47150, pmr:PMI1701, azd:CDA09_15515, azi:AzCIB_2844, amo:Anamo_0184, kak:Kalk_00680

Subsystem: Phenylalanine metabolism